One subsystem of Clostridium_sp_L2_50_kbase_refined (hzauzqy/Exogenous-Nutrients), a genome-scale metabolic model of an organism or community that the file does not name: 82 reactions and 76 genes.

1. 1,2 diacylglycerol transport (extracellular to cytoplasm, n-C18:0)
   1,2-Diacyl-sn-glycerol (dioctadecanoyl, n-C18:0) [extracellular space] => 1,2-Diacyl-sn-glycerol (dioctadecanoyl, n-C18:0) [cytosol]

2. 3-Methyl-2-oxopentanoate transport via proton symport reversible
   3-methyl-2-oxopentanoate [extracellular space] + H+ [extracellular space] <=> 3-methyl-2-oxopentanoate [cytosol] + H+ [cytosol]

3. N-Acetyl-D-glucosamine transport via PEP:Pyr PTS
   N-acetyl-D-glucosamine [extracellular space] + Phosphoenolpyruvate [cytosol] => N-acetyl-D-glucosamine 6-phosphate(2-) [cytosol] + Pyruvate [cytosol]
   Genes: (Clostridium_sp._L2-50.fna_assembly.RAST.CDS.2331 or Clostridium_sp._L2-50.fna_assembly.RAST.CDS.1695) and Clostridium_sp._L2-50.fna_assembly.RAST.CDS.1694

4. acetate transporter
   Acetate [extracellular space] <=> Acetate [cytosol]

5. Adenosylcobalamin transport via ABC system
   Adenosylcobalamin [extracellular space] + ATP [cytosol] + H2O [cytosol] => Adenosylcobalamin [cytosol] + ADP [cytosol] + H+ [cytosol] + phosphate [cytosol]
   Genes: Clostridium_sp._L2-50.fna_assembly.RAST.CDS.1580

6. S-adenosyl-L-methionine transport in via proton symport
   S-Adenosyl-L-methionine [extracellular space] + H+ [extracellular space] => S-Adenosyl-L-methionine [cytosol] + H+ [cytosol]

7. arbutin transport via PEP:Pyr PTS
   Arbutin [extracellular space] + Phosphoenolpyruvate [cytosol] => Arbutin 6-phosphate [cytosol] + Pyruvate [cytosol]
   Genes: (Clostridium_sp._L2-50.fna_assembly.RAST.CDS.2331 or Clostridium_sp._L2-50.fna_assembly.RAST.CDS.1695) and Clostridium_sp._L2-50.fna_assembly.RAST.CDS.1694

8. L arginine transport in via proton symport
   L-arginine [extracellular space] + H+ [extracellular space] => L-arginine [cytosol] + H+ [cytosol]

9. Biotin transport via ABC system
   ATP [cytosol] + Biotin [extracellular space] + H2O [cytosol] => ADP [cytosol] + Biotin [cytosol] + H+ [cytosol] + phosphate [cytosol]
   Genes: Clostridium_sp._L2-50.fna_assembly.RAST.CDS.2627

10. Butyrate Transport via Proton Symport, Reversible
   Butyrate [extracellular space] + H+ [extracellular space] <=> Butyrate [cytosol] + H+ [cytosol]

11. Calcium transport via proton antiport, irreversible
   calcium(2+) [extracellular space] + H+ [cytosol] => calcium(2+) [cytosol] + H+ [extracellular space]
   Genes: Clostridium_sp._L2-50.fna_assembly.RAST.CDS.217

12. Cob(1)alamin transport via ABC system, EC 3.6.3.33
   ATP [cytosol] + Cob(I)alamin [extracellular space] + H2O [cytosol] => ADP [cytosol] + Cob(I)alamin [cytosol] + H+ [cytosol] + phosphate [cytosol]
   Genes: Clostridium_sp._L2-50.fna_assembly.RAST.CDS.1580

13. Cob(II)alamin transport via ABC system
   ATP [cytosol] + Cob(II)alamin [extracellular space] + H2O [cytosol] => ADP [cytosol] + Cob(II)alamin [cytosol] + H+ [cytosol] + phosphate [cytosol]
   Genes: Clostridium_sp._L2-50.fna_assembly.RAST.CDS.1580

14. cadmium transport out via ABC system, EC 3.6.3.3, 3.6.3.46
   ATP [cytosol] + Cadmium [cytosol] + H2O [cytosol] => ADP [cytosol] + Cadmium [extracellular space] + H+ [cytosol] + phosphate [cytosol]
   Genes: Clostridium_sp._L2-50.fna_assembly.RAST.CDS.1711 or Clostridium_sp._L2-50.fna_assembly.RAST.CDS.269 or Clostridium_sp._L2-50.fna_assembly.RAST.CDS.339

15. cellobiose transport via PEPPyr PTS
   cellobiose [extracellular space] + Phosphoenolpyruvate [cytosol] => 6-Phospho-beta-D-glucosyl-(1,4)-D-glucose [cytosol] + Pyruvate [cytosol]
   Genes: Clostridium_sp._L2-50.fna_assembly.RAST.CDS.303

16. Chloride/proton antiport
   2 Chloride [extracellular space] + H+ [cytosol] <=> 2 Chloride [cytosol] + H+ [extracellular space]

17. CO2 Transporter via Diffusion
   CO2 [extracellular space] <=> CO2 [cytosol]

18. cobalt transport in/out via permease (no H+)
   Co2+ [cytosol] <=> Co2+ [extracellular space]
   Genes: Clostridium_sp._L2-50.fna_assembly.RAST.CDS.911

19. chromate transport out via proton antiport
   chromate [cytosol] + H+ [extracellular space] <=> chromate [extracellular space] + H+ [cytosol]
   Genes: Clostridium_sp._L2-50.fna_assembly.RAST.CDS.875 or Clostridium_sp._L2-50.fna_assembly.RAST.CDS.874

20. L-cysteine reversible transport via proton symport
   L-cysteine [extracellular space] + H+ [extracellular space] <=> L-cysteine [cytosol] + H+ [cytosol]

21. D-Lactate Transport via Proton Symport
   H+ [extracellular space] + D-lactate [extracellular space] <=> H+ [cytosol] + D-lactate [cytosol]

22. Transport of Iron (Fe2+)
   Fe2+ [extracellular space] => Fe2+ [cytosol]
   Genes: Clostridium_sp._L2-50.fna_assembly.RAST.CDS.1865 or Clostridium_sp._L2-50.fna_assembly.RAST.CDS.996

23. iron (III) transport via ABC system, EC 3.6.3.30
   ATP [cytosol] + Fe3+ [extracellular space] + H2O [cytosol] => ADP [cytosol] + Fe3+ [cytosol] + H+ [cytosol] + phosphate [cytosol]
   Genes: Clostridium_sp._L2-50.fna_assembly.RAST.CDS.1579

24. Folate Transport via Proton Symport
   Folate [extracellular space] + H+ [extracellular space] <=> Folate [cytosol] + H+ [cytosol]

25. formate transport in via proton symport
   Formate [extracellular space] + H+ [extracellular space] <=> Formate [cytosol] + H+ [cytosol]
   Genes: Clostridium_sp._L2-50.fna_assembly.RAST.CDS.1820

26. D-fructose transport via PEP:Pyr PTS
   D-Fructose [extracellular space] + Phosphoenolpyruvate [cytosol] => D-Fructose 1-phosphate [cytosol] + Pyruvate [cytosol]
   Genes: ((Clostridium_sp._L2-50.fna_assembly.RAST.CDS.1695 or Clostridium_sp._L2-50.fna_assembly.RAST.CDS.2331) and Clostridium_sp._L2-50.fna_assembly.RAST.CDS.1694) or Clostridium_sp._L2-50.fna_assembly.RAST.CDS.2334 or Clostridium_sp._L2-50.fna_assembly.RAST.CDS.2334 or Clostridium_sp._L2-50.fna_assembly.RAST.CDS.2334

27. Galactitol transport via PEP:Pyr PTS
   galactitol [extracellular space] + Phosphoenolpyruvate [cytosol] => Galactitol 1-phosphate [cytosol] + Pyruvate [cytosol]
   Genes: Clostridium_sp._L2-50.fna_assembly.RAST.CDS.1694 and (Clostridium_sp._L2-50.fna_assembly.RAST.CDS.2331 or Clostridium_sp._L2-50.fna_assembly.RAST.CDS.1695)

28. D-galactose transport via ABC system, EC 3.6.3.17
   ATP [cytosol] + D-Galactose [extracellular space] + H2O [cytosol] => ADP [cytosol] + D-Galactose [cytosol] + H+ [cytosol] + phosphate [cytosol]
   Genes: Clostridium_sp._L2-50.fna_assembly.RAST.CDS.708 or Clostridium_sp._L2-50.fna_assembly.RAST.CDS.707 or Clostridium_sp._L2-50.fna_assembly.RAST.CDS.713 or Clostridium_sp._L2-50.fna_assembly.RAST.CDS.709

29. D-glucosamine transport via PEP:Pyr PTS
   D-Glucosamine [extracellular space] + Phosphoenolpyruvate [cytosol] => D-Glucosamine 6-phosphate [cytosol] + Pyruvate [cytosol]
   Genes: (Clostridium_sp._L2-50.fna_assembly.RAST.CDS.1695 or Clostridium_sp._L2-50.fna_assembly.RAST.CDS.2331) and Clostridium_sp._L2-50.fna_assembly.RAST.CDS.1694

30. D-glucose transport via PEP:Pyr PTS
   D-glucose [extracellular space] + Phosphoenolpyruvate [cytosol] => D-Glucose 6-phosphate [cytosol] + Pyruvate [cytosol]
   Genes: (Clostridium_sp._L2-50.fna_assembly.RAST.CDS.1694 and (Clostridium_sp._L2-50.fna_assembly.RAST.CDS.1695 or Clostridium_sp._L2-50.fna_assembly.RAST.CDS.2331)) or Clostridium_sp._L2-50.fna_assembly.RAST.CDS.29 or Clostridium_sp._L2-50.fna_assembly.RAST.CDS.2332 or Clostridium_sp._L2-50.fna_assembly.RAST.CDS.1437

31. glutathione transport
   Reduced glutathione [extracellular space] => Reduced glutathione [cytosol]

32. H2O Transport via Diffusion
   H2O [extracellular space] <=> H2O [cytosol]

33. Heme transport via ABC system, EC 3.6.3.41
   ATP [cytosol] + H2O [cytosol] + Protoheme [extracellular space] => ADP [cytosol] + H+ [cytosol] + Protoheme [cytosol] + phosphate [cytosol]
   Genes: Clostridium_sp._L2-50.fna_assembly.RAST.CDS.121

34. Mercury (Hg+2) ABC transporter
   ATP [cytosol] + H2O [cytosol] + Hg2+ [cytosol] => ADP [cytosol] + H+ [cytosol] + Hg2+ [extracellular space] + phosphate [cytosol]
   Genes: Clostridium_sp._L2-50.fna_assembly.RAST.CDS.269 or Clostridium_sp._L2-50.fna_assembly.RAST.CDS.1711 or Clostridium_sp._L2-50.fna_assembly.RAST.CDS.339

35. L-isoleucine reversible transport via proton symport
   H+ [extracellular space] + L-isoleucine [extracellular space] <=> H+ [cytosol] + L-isoleucine [cytosol]
   Genes: Clostridium_sp._L2-50.fna_assembly.RAST.CDS.756

36. potassium transport via uniport reversible (facilitated diffusion)
   potassium [extracellular space] <=> potassium [cytosol]

37. Zinc transport out via antiport
   H+ [extracellular space] + potassium [extracellular space] + Zinc [cytosol] <=> H+ [cytosol] + potassium [cytosol] + Zinc [extracellular space]

38. potassium irreversible transport  via proton symport
   H+ [extracellular space] + potassium [extracellular space] => H+ [cytosol] + potassium [cytosol]
   Genes: Clostridium_sp._L2-50.fna_assembly.RAST.CDS.877 or Clostridium_sp._L2-50.fna_assembly.RAST.CDS.876

39. L-leucine reversible transport via proton symport
   H+ [extracellular space] + L-leucine [extracellular space] <=> H+ [cytosol] + L-leucine [cytosol]
   Genes: Clostridium_sp._L2-50.fna_assembly.RAST.CDS.756

40. maltose transport via ABC system, EC 3.6.3.19
   ATP [cytosol] + H2O [cytosol] + Maltose [extracellular space] => ADP [cytosol] + H+ [cytosol] + Maltose [cytosol] + phosphate [cytosol]
   Genes: Clostridium_sp._L2-50.fna_assembly.RAST.CDS.2130 or Clostridium_sp._L2-50.fna_assembly.RAST.CDS.2132 or Clostridium_sp._L2-50.fna_assembly.RAST.CDS.2131 or Clostridium_sp._L2-50.fna_assembly.RAST.CDS.1349

41. maltose transport via PEP:Pyr PTS
   Maltose [extracellular space] + Phosphoenolpyruvate [cytosol] => Maltose 6-phosphate [cytosol] + Pyruvate [cytosol]
   Genes: (Clostridium_sp._L2-50.fna_assembly.RAST.CDS.1695 or Clostridium_sp._L2-50.fna_assembly.RAST.CDS.2331) and Clostridium_sp._L2-50.fna_assembly.RAST.CDS.1694

42. mannotriose transport via ABC transporter
   ATP [cytosol] + H2O [cytosol] + mannotriose (beta-1,4) [extracellular space] => ADP [cytosol] + H+ [cytosol] + mannotriose (beta-1,4) [cytosol] + phosphate [cytosol]

43. D-mannose transport via PEP:Pyr PTS
   D-Mannose [extracellular space] + Phosphoenolpyruvate [cytosol] => D-Mannose 6-phosphate [cytosol] + Pyruvate [cytosol]
   Genes: (Clostridium_sp._L2-50.fna_assembly.RAST.CDS.1694 and (Clostridium_sp._L2-50.fna_assembly.RAST.CDS.2331 or Clostridium_sp._L2-50.fna_assembly.RAST.CDS.1695)) or Clostridium_sp._L2-50.fna_assembly.RAST.CDS.1690 or Clostridium_sp._L2-50.fna_assembly.RAST.CDS.1687 or Clostridium_sp._L2-50.fna_assembly.RAST.CDS.1689 or Clostridium_sp._L2-50.fna_assembly.RAST.CDS.1688

44. D-methionine transport via ABC system
   ATP [cytosol] + H2O [cytosol] + D-Methionine [extracellular space] => ADP [cytosol] + H+ [cytosol] + D-Methionine [cytosol] + phosphate [cytosol]
   Genes: Clostridium_sp._L2-50.fna_assembly.RAST.CDS.864 and Clostridium_sp._L2-50.fna_assembly.RAST.CDS.863

45. L-methionine S-oxide transport via ABC system
   ATP [cytosol] + H2O [cytosol] + L-Methionine Sulfoxide [extracellular space] => ADP [cytosol] + H+ [cytosol] + L-Methionine Sulfoxide [cytosol] + phosphate [cytosol]
   Genes: Clostridium_sp._L2-50.fna_assembly.RAST.CDS.863 and Clostridium_sp._L2-50.fna_assembly.RAST.CDS.864

46. L-methionine R-oxide transport via ABC system
   ATP [cytosol] + H2O [cytosol] + L-methionine-R-sulfoxide [extracellular space] => ADP [cytosol] + H+ [cytosol] + L-methionine-R-sulfoxide [cytosol] + phosphate [cytosol]
   Genes: Clostridium_sp._L2-50.fna_assembly.RAST.CDS.863 and Clostridium_sp._L2-50.fna_assembly.RAST.CDS.864

47. L-methionine transport via ABC system
   ATP [cytosol] + H2O [cytosol] + L-methionine [extracellular space] => ADP [cytosol] + H+ [cytosol] + L-methionine [cytosol] + phosphate [cytosol]
   Genes: (Clostridium_sp._L2-50.fna_assembly.RAST.CDS.863 and Clostridium_sp._L2-50.fna_assembly.RAST.CDS.864) or Clostridium_sp._L2-50.fna_assembly.RAST.CDS.862

48. mannitol transport via PEP:Pyr PTS
   D-Mannitol [extracellular space] + Phosphoenolpyruvate [cytosol] => D-Mannitol 1-phosphate [cytosol] + Pyruvate [cytosol]
   Genes: Clostridium_sp._L2-50.fna_assembly.RAST.CDS.1694 and (Clostridium_sp._L2-50.fna_assembly.RAST.CDS.2331 or Clostridium_sp._L2-50.fna_assembly.RAST.CDS.1695)

49. manganese transport in via proton symport
   H+ [extracellular space] + Mn2+ [extracellular space] => H+ [cytosol] + Mn2+ [cytosol]

50. molybdate transport via ABC system, EC 3.6.3.29
   ATP [cytosol] + H2O [cytosol] + Molybdate [extracellular space] => ADP [cytosol] + H+ [cytosol] + Molybdate [cytosol] + phosphate [cytosol]
   Genes: Clostridium_sp._L2-50.fna_assembly.RAST.CDS.187

51. Sodium Proton Antiporter (H:Na Is 1:1)
   H+ [extracellular space] + Sodium [cytosol] <=> H+ [cytosol] + Sodium [extracellular space]
   Genes: Clostridium_sp._L2-50.fna_assembly.RAST.CDS.556 or Clostridium_sp._L2-50.fna_assembly.RAST.CDS.1356 or Clostridium_sp._L2-50.fna_assembly.RAST.CDS.1373 or Clostridium_sp._L2-50.fna_assembly.RAST.CDS.1372 or Clostridium_sp._L2-50.fna_assembly.RAST.CDS.1880 or Clostridium_sp._L2-50.fna_assembly.RAST.CDS.326 or Clostridium_sp._L2-50.fna_assembly.RAST.CDS.731 or Clostridium_sp._L2-50.fna_assembly.RAST.CDS.731 or Clostridium_sp._L2-50.fna_assembly.RAST.CDS.326

52. Transport of Ammonium ion
   Ammonium [extracellular space] <=> Ammonium [cytosol]

53. NMN permease
   NMN [extracellular space] => NMN [cytosol]
   Genes: Clostridium_sp._L2-50.fna_assembly.RAST.CDS.316

54. O2 transport in via diffusion
   O2 [extracellular space] => O2 [cytosol]

55. Lead (Pb+2) ABC transporter
   ATP [cytosol] + H2O [cytosol] + Lead [cytosol] => ADP [cytosol] + H+ [cytosol] + Lead [extracellular space] + phosphate [cytosol]
   Genes: Clostridium_sp._L2-50.fna_assembly.RAST.CDS.339 or Clostridium_sp._L2-50.fna_assembly.RAST.CDS.1711 or Clostridium_sp._L2-50.fna_assembly.RAST.CDS.269

56. L-phenylalanine reversible transport via proton symport
   H+ [extracellular space] + L-phenylalanine [extracellular space] <=> H+ [cytosol] + L-phenylalanine [cytosol]

57. phosphate transport via ABC system, EC 3.6.3.27
   ATP [cytosol] + H2O [cytosol] + phosphate [extracellular space] => ADP [cytosol] + H+ [cytosol] + 2 phosphate [cytosol]
   Genes: Clostridium_sp._L2-50.fna_assembly.RAST.CDS.409 or Clostridium_sp._L2-50.fna_assembly.RAST.CDS.406 or Clostridium_sp._L2-50.fna_assembly.RAST.CDS.638 or Clostridium_sp._L2-50.fna_assembly.RAST.CDS.1197 or Clostridium_sp._L2-50.fna_assembly.RAST.CDS.2423 or Clostridium_sp._L2-50.fna_assembly.RAST.CDS.333 or Clostridium_sp._L2-50.fna_assembly.RAST.CDS.2343 or Clostridium_sp._L2-50.fna_assembly.RAST.CDS.407 or Clostridium_sp._L2-50.fna_assembly.RAST.CDS.408

58. PIt7ir
   3 Sodium [extracellular space] + phosphate [extracellular space] => 3 Sodium [cytosol] + phosphate [cytosol]
   Genes: Clostridium_sp._L2-50.fna_assembly.RAST.CDS.344 or Clostridium_sp._L2-50.fna_assembly.RAST.CDS.1304 or Clostridium_sp._L2-50.fna_assembly.RAST.CDS.403

59. Propionate transport via proton symport reversible
   H+ [cytosol] + Propionate [cytosol] <=> H+ [extracellular space] + Propionate [extracellular space]

60. Na+/Proline-L Symporter
   Sodium [extracellular space] + L-proline [extracellular space] => Sodium [cytosol] + L-proline [cytosol]
   Genes: Clostridium_sp._L2-50.fna_assembly.RAST.CDS.1586 or Clostridium_sp._L2-50.fna_assembly.RAST.CDS.1406

61. Putrescine-ABC transport, EC 3.6.3.31
   ATP [cytosol] + H2O [cytosol] + Putrescine [extracellular space] => ADP [cytosol] + H+ [cytosol] + phosphate [cytosol] + Putrescine [cytosol]
   Genes: Clostridium_sp._L2-50.fna_assembly.RAST.CDS.1076 or Clostridium_sp._L2-50.fna_assembly.RAST.CDS.248 or Clostridium_sp._L2-50.fna_assembly.RAST.CDS.247 or Clostridium_sp._L2-50.fna_assembly.RAST.CDS.1078 or Clostridium_sp._L2-50.fna_assembly.RAST.CDS.246 or Clostridium_sp._L2-50.fna_assembly.RAST.CDS.248 or Clostridium_sp._L2-50.fna_assembly.RAST.CDS.247 or Clostridium_sp._L2-50.fna_assembly.RAST.CDS.1077 or Clostridium_sp._L2-50.fna_assembly.RAST.CDS.245 or Clostridium_sp._L2-50.fna_assembly.RAST.CDS.1079

62. riboflavin transport in via proton symport reversible
   H+ [extracellular space] + Riboflavin [extracellular space] <=> H+ [cytosol] + Riboflavin [cytosol]

63. salicin transport via PEP:Pyr PTS
   Phosphoenolpyruvate [cytosol] + Salicin [extracellular space] => Pyruvate [cytosol] + Salicin 6-phosphate [cytosol]
   Genes: (Clostridium_sp._L2-50.fna_assembly.RAST.CDS.1695 or Clostridium_sp._L2-50.fna_assembly.RAST.CDS.2331) and Clostridium_sp._L2-50.fna_assembly.RAST.CDS.1694

64. D sorbitol transport via PEPPyr PTS
   Phosphoenolpyruvate [cytosol] + D-glucitol [extracellular space] => Pyruvate [cytosol] + D-Sorbitol 6-phosphate [cytosol]
   Genes: (Clostridium_sp._L2-50.fna_assembly.RAST.CDS.1695 or Clostridium_sp._L2-50.fna_assembly.RAST.CDS.2331) and Clostridium_sp._L2-50.fna_assembly.RAST.CDS.1694

65. Siroheme transport via ABC system
   ATP [cytosol] + H2O [cytosol] + Siroheme [extracellular space] => ADP [cytosol] + H+ [cytosol] + phosphate [cytosol] + Siroheme [cytosol]

66. sulfate transport in via proton symport
   H+ [extracellular space] + sulfate [extracellular space] <=> H+ [cytosol] + sulfate [cytosol]
   Genes: Clostridium_sp._L2-50.fna_assembly.RAST.CDS.858

67. spermidine transport via ABC system, EC 3.6.3.31
   ATP [cytosol] + H2O [cytosol] + Spermidine [extracellular space] => ADP [cytosol] + H+ [cytosol] + phosphate [cytosol] + Spermidine [cytosol]
   Genes: Clostridium_sp._L2-50.fna_assembly.RAST.CDS.1076 or Clostridium_sp._L2-50.fna_assembly.RAST.CDS.247 or Clostridium_sp._L2-50.fna_assembly.RAST.CDS.248 or Clostridium_sp._L2-50.fna_assembly.RAST.CDS.246 or Clostridium_sp._L2-50.fna_assembly.RAST.CDS.1078 or Clostridium_sp._L2-50.fna_assembly.RAST.CDS.1077 or Clostridium_sp._L2-50.fna_assembly.RAST.CDS.247 or Clostridium_sp._L2-50.fna_assembly.RAST.CDS.248 or Clostridium_sp._L2-50.fna_assembly.RAST.CDS.245 or Clostridium_sp._L2-50.fna_assembly.RAST.CDS.1079

68. stachyose transport via ABC system (import)
   ATP [cytosol] + H2O [cytosol] + Stachyose [extracellular space] => ADP [cytosol] + H+ [cytosol] + phosphate [cytosol] + Stachyose [cytosol]

69. Succinate transport via diffusion
   Succinate [cytosol] <=> Succinate [extracellular space]

70. sucrose transport via PEP:Pyr PTS
   Phosphoenolpyruvate [cytosol] + Sucrose [extracellular space] => Pyruvate [cytosol] + Sucrose 6-phosphate [cytosol]
   Genes: Clostridium_sp._L2-50.fna_assembly.RAST.CDS.1694 and (Clostridium_sp._L2-50.fna_assembly.RAST.CDS.2331 or Clostridium_sp._L2-50.fna_assembly.RAST.CDS.1695)

71. Thiamine Transport in via Proton Antiport
   H+ [cytosol] + Thiamin [extracellular space] <=> H+ [extracellular space] + Thiamin [cytosol]

72. trehalose transport via PEP:Pyr PTS, EC 2.7.1.69
   Phosphoenolpyruvate [cytosol] + Trehalose [extracellular space] => Pyruvate [cytosol] + alpha,alpha-Trehalose 6-phosphate [cytosol]
   Genes: Clostridium_sp._L2-50.fna_assembly.RAST.CDS.1694 and (Clostridium_sp._L2-50.fna_assembly.RAST.CDS.1695 or Clostridium_sp._L2-50.fna_assembly.RAST.CDS.2331)

73. L-tryptophan reversible transport via proton symport
   H+ [extracellular space] + L-tryptophan [extracellular space] <=> H+ [cytosol] + L-tryptophan [cytosol]

74. uracil transport in via proton symport
   H+ [extracellular space] + uracil [extracellular space] => H+ [cytosol] + uracil [cytosol]
   Genes: Clostridium_sp._L2-50.fna_assembly.RAST.CDS.2421 or Clostridium_sp._L2-50.fna_assembly.RAST.CDS.1584

75. L-valine reversible transport via proton symport
   H+ [extracellular space] + L-valine [extracellular space] <=> H+ [cytosol] + L-valine [cytosol]
   Genes: Clostridium_sp._L2-50.fna_assembly.RAST.CDS.756

76. xanthine transport in via proton symport
   H+ [extracellular space] + Xanthine [extracellular space] => H+ [cytosol] + Xanthine [cytosol]
   Genes: Clostridium_sp._L2-50.fna_assembly.RAST.CDS.1584

77. D-Xylose Reversible Transport
   aldehydo-D-xylose [extracellular space] <=> aldehydo-D-xylose [cytosol]
   Genes: Clostridium_sp._L2-50.fna_assembly.RAST.CDS.1227

78. Major Facilitator (Mfs) Tcdb:2.A.18.6.3
   L-glutamate [extracellular space] + Sodium [extracellular space] => L-glutamate [cytosol] + Sodium [cytosol]
   Genes: Clostridium_sp._L2-50.fna_assembly.RAST.CDS.2121

79. Copper transport via ABC system, EC 3.6.3.4
   ATP [cytosol] + Cu2+ [extracellular space] + H2O [cytosol] => ADP [cytosol] + Cu2+ [cytosol] + H+ [cytosol] + phosphate [cytosol]
   Genes: Clostridium_sp._L2-50.fna_assembly.RAST.CDS.1711 or Clostridium_sp._L2-50.fna_assembly.RAST.CDS.269 or Clostridium_sp._L2-50.fna_assembly.RAST.CDS.339

80. Copper export via ATPase, EC 3.6.3, 3.6.3.4
   ATP [cytosol] + Cu2+ [cytosol] + H2O [cytosol] => ADP [cytosol] + Cu2+ [extracellular space] + H+ [cytosol] + phosphate [cytosol]
   Genes: Clostridium_sp._L2-50.fna_assembly.RAST.CDS.339 or Clostridium_sp._L2-50.fna_assembly.RAST.CDS.269 or Clostridium_sp._L2-50.fna_assembly.RAST.CDS.1711

81. magnesium transport via ABC system, EC 3.6.3.2
   ATP [cytosol] + H2O [cytosol] + magnesium [extracellular space] => ADP [cytosol] + H+ [cytosol] + magnesium [cytosol] + phosphate [cytosol]

82. magnesium transport in/out via permease (no H+)
   magnesium [cytosol] <=> magnesium [extracellular space]
   Genes: Clostridium_sp._L2-50.fna_assembly.RAST.CDS.911

Subsystem: Transport, extracellular